reduced_model_S7 (LewisLabUCSD/iCHO3K): COA METABOLISM
Organism: an organism or community that the file does not name
19 reactions and 13 genes.

reaction | equation | compartment | EC | gene rule | PMID
N-((R)-Pantothenoyl)-L-cysteine carboxy-lyase Pantothenate and CoA biosynthesis EC:4.1.1.30 | H+ + n-[(r)-pantothenoyl]-l-cysteinate <-> co2 + pantetheine | cytosol | 4.1.1.30 | - | -
ATP:pantetheine 4'-phosphotransferase | atp c10h12n5o13p3 + pantetheine -> H+ + adp c10h12n5o10p2 + pantetheine 4'-phosphate | cytosol | - | Pank3 or Pank2 or Pank1 or Pank4 | -
phosphatase (pan4p) | h2o + pantetheine 4'-phosphate -> phosphate + pantetheine | cytosol | 3.1.3.- | - | -
Hydrolase Class ( RXN R02973) | h2o + pantetheine -> (r)-pantothenate + cysteamine | cytosol | 3.5.1.92 | Vnn1 | -
pantothenate kinase | atp c10h12n5o13p3 + (r)-pantothenate -> H+ + adp c10h12n5o10p2 + d-4'-phosphopantothenate | cytosol | 2.7.1.33 | Pank3 or Pank2 or Pank1 or Pank4 | -
(R)-4-Phosphopantothenate:L-cysteine ligase EC:6.3.2.5 | l-cysteine + ctp c9h12n3o14p3 + d-4'-phosphopantothenate -> H+ + diphosphate + cmp c9h12n3o8p + n-((r)-4-phosphopantothenoyl)-l-cysteine | cytosol | 6.3.2.5 | Ppcs | -
phosphopantothenoylcysteine decarboxylase | H+ + n-((r)-4-phosphopantothenoyl)-l-cysteine -> co2 + pantetheine 4'-phosphate | cytosol | 4.1.1.36 | Ppcdc | -
Phosphopantetheine adenylyltransferase (EC 2.7.7.3) | atp c10h12n5o13p3 + H+ + pantetheine 4'-phosphate -> diphosphate + dephospho-coa | cytosol | - | Coasy | -
dephospho-CoA kinase | atp c10h12n5o13p3 + dephospho-coa -> H+ + CoA + adp c10h12n5o10p2 | cytosol | 2.7.1.24 | Coasy | -
phosphopantothenate-cysteine ligase | atp c10h12n5o13p3 + l-cysteine + d-4'-phosphopantothenate -> amp c10h12n5o7p + H+ + diphosphate + n-((r)-4-phosphopantothenoyl)-l-cysteine | cytosol | 6.3.2, 6.3.2.5 | Ppcs | -
ATP:pantothenate 4-phosphotransferase | atp c10h12n5o13p3 + n-[(r)-pantothenoyl]-l-cysteinate -> H+ + adp c10h12n5o10p2 + n-((r)-4-phosphopantothenoyl)-l-cysteine | cytosol | 2.7.1.33 | Pank3 or Pank2 or Pank1 or Pank4 | -
ATP:pantothenate 4-phosphotransferase | atp c10h12n5o13p3 + n-[(r)-pantothenoyl]-l-cysteinate -> H+ + adp c10h12n5o10p2 + n-((r)-4-phosphopantothenoyl)-l-cysteine | mitochondrion | 2.7.1.33 | Pank3 or Pank2 or Pank1 or Pank4 | -
N-[(R)-4-Phosphopantothenoyl]-L-cysteine carboxy-lyase Pantothenate and CoA biosynthesis EC:4.1.1.36 | H+ + n-((r)-4-phosphopantothenoyl)-l-cysteine <-> co2 + pantetheine 4'-phosphate | mitochondrion | 4.1.1.36 | Ppcdc | -
ATP:pantetheine-4-phosphate adenylyltransferase Pantothenate and CoA biosynthesis EC:2.7.7.3 | H+ + atp c10h12n5o13p3 + pantetheine 4'-phosphate -> diphosphate + dephospho-coa | mitochondrion | - | Coasy | -
ATP:dephospho-CoA 3-phosphotransferase Pantothenate and CoA biosynthesis EC:2.7.1.24 | atp c10h12n5o13p3 + dephospho-coa -> CoA + H+ + adp c10h12n5o10p2 | mitochondrion | - | Coasy | -
Lysosomal Acid Phosphorylase (CoA) | h2o + CoA -> phosphate + dephospho coenzyme a | lysosome | - | Acp2 or Acp3 or Acp6 or Acp5 | -
ATP:pantothenate 4-phosphotransferase Pantothenate and CoA biosynthesis EC:2.7.1.33 | atp c10h12n5o13p3 + pantetheine -> H+ + adp c10h12n5o10p2 + pantetheine 4'-phosphate | mitochondrion | 2.7.1.33, 2.7.1.34 | Pank3 or Pank2 or Pank1 or Pank4 | -
phosphopantetheinyl transferase | CoA + apoprotein -> adenosine 3',5'-bismonophosphate + acyl carrier protein | cytosol | 2.7.8.7 | Aasdhppt | -
[Acyl-carrier-protein] 4-pantetheine-phosphohydrolase Pantothenate and CoA biosynthesis EC:3.1.4.14 | h2o + acyl carrier protein -> apoprotein + pantetheine 4'-phosphate | cytosol | 3.1.4.14 | - | -

Genes: Aasdhppt, Pank3, Pank2, Pank1, Pank4, Coasy, Acp2, Acp3, Acp6, Acp5, Vnn1, Ppcdc, Ppcs